One subsystem of Path2Models BMID000000140290, a genome-scale metabolic model of Zobellia galactanivorans (strain DSM 12802 / CIP 106680 / NCIMB 13871 / Dsij): 4 reactions and 4 genes.
The model assigns no subsystems; reactions are grouped by the KEGG pathway of their KEGG reaction, so a group may be only a fragment of its pathway. Arrows are two-way because the pipeline did not curate directions.

- 2,4-Diamino-6-nitrotoluene <=> 2,4-Diamino-6-hydroxylaminotoluene in the intracellular. R08034 (EC 1.12.7.2, 1.12.99.6, 1.2.7.1, 1.2.7.4, 1.2.99.2, 2.1.1.245), encoded by zobellia_2169 or zobellia_2170.
- H2O + 2-hydroxylamino-4,6-dinitrotoluene + 2 NAD(+) <=> 2 H(+) + 2 NADH(2-) + 2,4,6-trinitrotoluene in the intracellular. R08042 (EC 1.-.-.-), encoded by zobellia_4249 or zobellia_4474.
- 2 H(+) + 2 NADH(2-) + 2,4,6-trinitrotoluene <=> 4-hydroxylamino-2,6-dinitrotoluene + H2O + 2 NAD(+) in the intracellular. R08017 (EC 1.-.-.-), encoded by zobellia_4249 or zobellia_4474.
- 2 H(+) + 2,4,6-trinitrotoluene + 2 NADPH <=> 4-hydroxylamino-2,6-dinitrotoluene + H2O + 2 NADP(+) in the intracellular. R08014 (EC 1.-.-.-, 1.7.1.-), encoded by zobellia_4249 or zobellia_4474.

Subsystem: Nitrotoluene degradation